Phenylpropanoid biosynthesis in Escherichia coli KTE100
Subsystem of AGORA2 Escherichia coli KTE100, a genome-scale metabolic model of Escherichia coli KTE100, version 2.01. It holds 4 reactions and 2 genes.

1. Coniferyl aldehyde:NADP oxidoreductase (CALDHOR)
   Coniferaldehyde + Water + Nicotinamide adenine dinucleotide phosphate <=> Ferulate + 2 proton + Nicotinamide adenine dinucleotide phosphate - reduced  (cytosol)
   Genes: A1WK_RS14715 or WP_001295619.1

2. Coniferyl aldehyde:NAD oxidoreductase (CALDOR)
   Coniferaldehyde + Water + Nicotinamide adenine dinucleotide <=> Ferulate + 2 proton + Nicotinamide adenine dinucleotide - reduced  (cytosol)
   Genes: A1WK_RS14715 or WP_001295619.1

3. sinapoyl aldehyde:NADP oxidoreductase (SALDOR)
   Water + Nicotinamide adenine dinucleotide phosphate + Sinapaldehyde <=> 2 proton + Nicotinamide adenine dinucleotide phosphate - reduced + Sinapate  (cytosol)
   Genes: WP_001295619.1 or A1WK_RS14715

4. sinapoyl aldehyde:NAD oxidoreductase (SPLALDOR)
   Water + Nicotinamide adenine dinucleotide + Sinapaldehyde <=> 2 proton + Nicotinamide adenine dinucleotide - reduced + Sinapate  (cytosol)
   Genes: A1WK_RS14715 or WP_001295619.1

Genes: A1WK_RS14715, WP_001295619.1